One subsystem of AGORA2 Escherichia coli TW10246, a genome-scale metabolic model of Escherichia coli TW10246, version 2.01: 12 reactions and 7 genes.

- cytosine + Water + proton → Ammonium + uracil in the cytosol. Cytosine Deaminase (EC 3.5.4.1), encoded by ECTW10246_RS20835. Rhea 20608; KEGG R00974; MetaNetX MNXR96927.
- hydrogenphosphate + Uridine ⇌ alpha-D-Ribose 1-phosphate + uracil in the cytosol. Pyrimidine-Nucleoside Phosphorylase (Uracil) (EC 2.4.2.2, 2.4.2.3), encoded by ECTW10246_RS24725. Rhea 24391; KEGG R01876; MetaNetX MNXR103377.
- dUTP + Water → dUMP + proton + Diphosphate in the cytosol. DUTP Diphosphatase (EC 3.6.1.-, 3.6.1.23, 3.6.1.9), encoded by ECTW10246_RS02040. Rhea 10251; KEGG R02100; MetaNetX MNXR97822.
- dUMP + Water → Deoxyuridine + hydrogenphosphate in the cytosol. 5-Nucleotidase (dUMP) (EC 3.1.3.5, 3.1.3.89), encoded by ECTW10246_RS20130 or ECTW10246_RS06665. Rhea 29358; KEGG R02102; MetaNetX MNXR102028.
- 5-Methylcytosine + Water + proton → Ammonium + Thymine in the cytosol. 5-Methylcytosine aminohydrolase (EC 3.5.4.1), encoded by ECTW10246_RS20835. MetaNetX MNXR83288.
- hydrogenphosphate + Thymidine ⇌ 2-Deoxy-D-ribose 1-phosphate + Thymine in the cytosol. Thymidine Phosphorylase (EC 2.4.2.2, 2.4.2.4), encoded by ECTW10246_RS22735. KEGG R01570; MetaNetX MNXR104887.
- Water + UMP → hydrogenphosphate + Uridine in the cytosol. 5-Nucleotidase (UMP) (EC 3.1.3.5), encoded by ECTW10246_RS20130. Rhea 29362; KEGG R00963; MetaNetX MNXR102032.
- dCMP + Water → Deoxycytidine + hydrogenphosphate in the cytosol. 5-Nucleotidase (dCMP) (EC 3.1.3.5, 3.1.3.89), encoded by ECTW10246_RS20130. Rhea 29366; KEGG R01664; MetaNetX MNXR102033.
- Deoxycytidine + Water + proton → Deoxyuridine + Ammonium in the cytosol. Deoxycytidine Deaminase (EC 3.5.4.5), encoded by ECTW10246_RS09965. Rhea 13436; KEGG R02485; MetaNetX MNXR97207.
- CMP + Water → Cytidine + hydrogenphosphate in the cytosol. 5-Nucleotidase (CMP) (EC 3.1.3.5, 3.1.3.91), encoded by ECTW10246_RS20130. Rhea 29370; KEGG R00511; MetaNetX MNXR102034.
- Cytidine + Water + proton → Ammonium + Uridine in the cytosol. Cytidine Deaminase (EC 3.5.4.5), encoded by ECTW10246_RS09965. Rhea 16072; KEGG R01878; MetaNetX MNXR97039.
- dTMP + Water → hydrogenphosphate + Thymidine in the cytosol. 5-Nucleotidase (dTMP) (EC 3.1.3.35, 3.1.3.5, 3.1.3.89), encoded by ECTW10246_RS20130. Rhea 11083; KEGG R01569; MetaNetX MNXR102035.

Subsystem: Pyrimidine catabolism